Threonine and Homoserine Biosynthesis in Shigella dysenteriae M131649
Subsystem of Shigella_dysenteriae_M131649_SEED_model (yw595/SEED), a genome-scale metabolic model of Shigella dysenteriae M131649. It holds 4 reactions and 5 genes.

1. L-Homoserine:NAD+ oxidoreductase, EC 1.1.1.3
   NAD + L-Homoserine <=> NADH + H+ + L-Aspartate4-semialdehyde  (cytosol)
   Genes: (peg.2076) or (peg.398)

2. O-Phospho-L-homoserine phospho-lyase (adding water), EC 4.2.99.2
   H2O + O-Phospho-L-homoserine => Phosphate + H+ + L-Threonine  (cytosol)
   Genes: peg.2078

3. ATP:L-aspartate 4-phosphotransferase, EC 2.7.2.4
   ATP + L-Aspartate + H+ <=> ADP + 4-Phospho-L-aspartate  (cytosol)
   Genes: (peg.1703) or (peg.2076) or (peg.398)

4. L-Aspartate-4-semialdehyde:NADP+ oxidoreductase (phosphorylating), EC 1.2.1.11
   NADPH + 4-Phospho-L-aspartate => NADP + Phosphate + L-Aspartate4-semialdehyde  (cytosol)
   Genes: peg.4960